Inorganic Ion Transport and Metabolism in Enterococcus saccharolyticus subsp saccharolyticus ATCC 43076
Subsystem of EMBL GEMs Enterococcus saccharolyticus subsp saccharolyticus ATCC 43076, a genome-scale metabolic model of Enterococcus saccharolyticus subsp saccharolyticus ATCC 43076. It holds 22 reactions and 11 genes.
The model file names no subsystems; reactions are grouped by the subsystem or pathway that their identifiers have in BiGG, VMH, KEGG or MetaCyc, so a group may be only a fragment of its pathway.

reaction | equation | compartment | EC | gene rule | PMID
Calcium / sodium antiporter (1:1) | Calcium [cytosol] + Sodium [periplasm] <-> Sodium [cytosol] + Calcium [periplasm] | several | - | WP_016176231.1 | -
Chloride transport out via proton antiport (2:1) (periplasm) | H+ [cytosol] + 2 Chloride [periplasm] -> 2 Chloride [cytosol] + H+ [periplasm] | several | - | WP_016175833.1 | -
Copper transport in via permease (no H+) | Cu2+ [periplasm] -> Cu2+ [cytosol] | several | - | WP_016176055.1 | -
Magnesium (Mg+2) ABC transporter (ubtake, periplasm) | ATP [cytosol] + H2O [cytosol] + Magnesium [periplasm] -> ADP [cytosol] + H+ [cytosol] + Magnesium [cytosol] + Phosphate [cytosol] | several | 3.6.3.2 | WP_016174204.1 or WP_016174840.1 or WP_016175918.1 | -
Ammonia reversible transport (periplasm) | Ammonium [periplasm] <-> Ammonium [cytosol] | several | - | WP_016176093.1 (can also be spontaneous) | -
Nitrite transport in via proton symport, reversible (periplasm) | H+ [periplasm] + Nitrite [periplasm] <-> H+ [cytosol] + Nitrite [cytosol] | several | - | - | -
O2 transport via diffusion (periplasm) | O2 [periplasm] <-> O2 [cytosol] | several | - | none (spontaneous) | -
Phosphate reversible transport via symport (periplasm) | H+ [periplasm] + Phosphate [periplasm] <-> H+ [cytosol] + Phosphate [cytosol] | several | - | WP_051113387.1 | -
Cadmium (Cd+2) transport out via proton antiport (periplasm) | Cadmium [cytosol] + H+ [periplasm] -> H+ [cytosol] + Cadmium [periplasm] | several | - | WP_016175068.1 | -
Cadmium (+2) transport in via permease (no H+) | Cadmium [periplasm] -> Cadmium [cytosol] | several | - | WP_016176055.1 | -
Cobalt (Co+2) transport out via proton antiport (periplasm) | Co2+ [cytosol] + H+ [periplasm] -> H+ [cytosol] + Co2+ [periplasm] | several | - | WP_016175068.1 | -
Cobalt transport in via permease (no H+) | Co2+ [periplasm] -> Co2+ [cytosol] | several | - | WP_016176055.1 | -
Iron (II) transport via ABC system (periplasm) | ATP [cytosol] + H2O [cytosol] + Fe2+ [periplasm] -> ADP [cytosol] + Fe2+ [cytosol] + H+ [cytosol] + Phosphate [cytosol] | several | - | WP_016174389.1 or WP_016174653.1 | -
Iron (Fe+2) transport out via proton antiport (periplasm) | Fe2+ [cytosol] + H+ [periplasm] -> H+ [cytosol] + Fe2+ [periplasm] | several | - | WP_016175068.1 | -
Iron (+2) transport in via permease (no H+) | Fe2+ [periplasm] -> Fe2+ [cytosol] | several | - | WP_016176055.1 | -
Ferroxidase | 4 Fe2+ + 4 H+ + O2 -> 4 Fe3+ + 2 H2O | periplasm | 1.16.3.1 | - | -
Manganese (Mn+2) transport out via proton antiport (periplasm) | Mn2+ [cytosol] + H+ [periplasm] -> H+ [cytosol] + Mn2+ [periplasm] | several | - | WP_016175068.1 | -
Manganese transport in via permease (no H+) | Mn2+ [periplasm] -> Mn2+ [cytosol] | several | - | WP_016176055.1 | -
Nickle (Ni+2) transport out via proton antiport (periplasm) | Nickel [cytosol] + H+ [periplasm] -> H+ [cytosol] + Nickel [periplasm] | several | - | WP_016175068.1 | -
Nickel transport via ABC system (uptake, periplasm) | ATP [cytosol] + H2O [cytosol] + Nickel [periplasm] -> ADP [cytosol] + H+ [cytosol] + Nickel [cytosol] + Phosphate [cytosol] | several | 3.6.3.24 | WP_016174840.1 | -
Zinc (Zn+2) transport out via proton antiport (periplasm) | Zinc [cytosol] + H+ [periplasm] -> H+ [cytosol] + Zinc [periplasm] | several | - | WP_016175068.1 | -
Zinc transport in via permease (no H+) | Zinc [periplasm] -> Zinc [cytosol] | several | - | WP_016176055.1 | -